Inositol phosphate metabolism in Blautia nov ERR2230067
Subsystem of AGORA2 Blautia nov ERR2230067, a genome-scale metabolic model of Blautia nov ERR2230067, version 2.01. It holds 5 reactions and 3 genes.

- 6-phosphonato-5-dehydro-2-deoxy-D-gluconate(3-) -> Dihydroxyacetone phosphate + 3-oxopropanoate in the cytosol. 2-Deoxy-5-keto-D-gluconate 6-phosphate aldolase (EC 4.1.2.29), encoded by ERR2230067.contigs.RAST.CDS.2068.
- H2O + 1D-myo-inositol 1-phosphate(2-) -> myo-inositol + phosphate in the cytosol. Myo-Inositol 1-Phosphatase (EC 3.1.3.25), encoded by ERR2230067.contigs.RAST.CDS.1617.
- myo-inositol + NAD+ -> 2-Inosose + H+ + NADH in the cytosol. inositol 2 dehydrogenase (EC 1.1.1.18), encoded by ERR2230067.contigs.RAST.CDS.2647.
- H2O + 1D-myo-inositol 3-phosphate(2-) -> myo-inositol + phosphate in the cytosol. Myo-Inositol 3-Phosphatase (EC 3.1.3.25), encoded by ERR2230067.contigs.RAST.CDS.1617.
- H2O + 1D-myo-inositol 4-phosphate(2-) -> myo-inositol + phosphate in the cytosol. Myo-Inositol 4-Phosphatase (EC 3.1.3.25), encoded by ERR2230067.contigs.RAST.CDS.1617.

Genes: ERR2230067.contigs.RAST.CDS.2068, ERR2230067.contigs.RAST.CDS.2647, ERR2230067.contigs.RAST.CDS.1617